One subsystem of halo_keggmodel_50 (Halo-GEM), a genome-scale metabolic model of an organism that the file does not name: 6 reactions and 10 genes.

reaction | equation | compartment | EC | gene rule | PMID
ATP:L-aspartate 4-phosphotransferase | ATP + L-Aspartate <-> ADP + 4-Phospho-L-aspartate | system | 2.7.2.4 | TD01GL000741 | -
ATP:sulfate adenylyltransferase | ATP + Sulfate <-> Diphosphate + Adenylyl sulfate | system | 2.7.7.4 | TD01GL002496 or TD01GL002415 or TD01GL002497 or TD01GL002416 | -
2,3,4,5-tetrahydrodipicolinate:NAD+ 4-oxidoreductase | H2O + NAD+ + 2,3,4,5-Tetrahydrodipicolinate <-> NADH + H+ + (2S,4S)-4-Hydroxy-2,3,4,5-tetrahydrodipicolinate | system | 1.17.1.8 | TD01GL000345 | -
2,3,4,5-tetrahydrodipicolinate:NADP+ 4-oxidoreductase | H2O + NADP+ + 2,3,4,5-Tetrahydrodipicolinate <-> NADPH + H+ + (2S,4S)-4-Hydroxy-2,3,4,5-tetrahydrodipicolinate | system | 1.17.1.8 | TD01GL000345 | -
L-aspartate-4-semialdehyde hydro-lyase [adding pyruvate and cyclizing; (2S,4S)-4-hydroxy-2,3,4,5-tetrahydrodipicolinate-forming] | Pyruvate + L-Aspartate 4-semialdehyde <-> H2O + (2S,4S)-4-Hydroxy-2,3,4,5-tetrahydrodipicolinate | system | 4.3.3.7 | TD01GL003087 or TD01GL002715 | -
(S)-4-hydroxymandelate:oxygen 1-oxidoreductase | Oxygen + (S)-4-Hydroxymandelate <-> Hydrogen peroxide + 4-Hydroxyphenylglyoxylate | system | 1.1.3.46 | TD01GL001814 or TD01GL000070 | -

Genes: TD01GL000741, TD01GL002496, TD01GL002415, TD01GL002497, TD01GL002416, TD01GL000345, TD01GL001814, TD01GL000070, TD01GL003087, TD01GL002715

Subsystem: Monobactam biosynthesis